One subsystem of Leptolyngbya_sp.O-77 (paromita98/RECONSTRUCTION-OF-GENOME-SCALE-METABOLIC-MODEL), a genome-scale metabolic model of an organism or community that the file does not name: 4 reactions and 3 genes.

reaction | equation | compartment | EC | gene rule | PMID
L-threonine acetaldehyde-lyase (glycine-forming) | L-Threonine -> Acetaldehyde + Glycine | cytosol | 4.1.2.48, 4.1.2.5 | NZ_AP017367_1_3758335_3759345 | -
L-Allothreonine acetaldehyde-lyase | L-Allothreonine <-> Acetaldehyde + Glycine | cytosol | 4.1.2.48, 4.1.2.5 | NZ_AP017367_1_3758335_3759345 | -
acetaldehyde:NAD+ oxidoreductase (CoA-acetylating) | NAD + CoA + Acetaldehyde <-> H+ + NADH + Acetyl-CoA | cytosol | 1.2.1.10 | NZ_AP017367_1_4647429_4644823 | -
butanal:NAD+ oxidoreductase (CoA-acylating) | NAD + CoA + Butanal <-> H+ + NADH + Butyryl-CoA | cytosol | 1.2.1.57 | NZ_AP017367_1_4647429_4644829 | -

Genes: NZ_AP017367_1_4647429_4644823, NZ_AP017367_1_3758335_3759345, NZ_AP017367_1_4647429_4644829

Subsystem: L-threonine degradation IV